Pathway: RNA polymerase - Salmonella enterica subsp. enterica serovar Heidelberg CFSAN002069
KEGG pathway senh03020
Organism: Salmonella enterica subsp. enterica serovar Heidelberg CFSAN002069 (Prokaryotes > Bacteria > Enterobacteria > Salmonella)
Derived from the reference map by orthology, which does not show that the pathway is active here.
Only part of this genome's gene assignments is listed here.
Class: Genetic Information Processing > Transcription

[Genes]
  CFSAN002069_15090: DNA-directed RNA polymerase subunit alpha [K03040; EC 2.7.7.6]
  rpoB (CFSAN002069_11340): DNA-directed RNA polymerase subunit beta [K03043; EC 2.7.7.6]
  CFSAN002069_11335: DNA-directed RNA polymerase subunit beta' [K03046; EC 2.7.7.6]
  rpoZ (CFSAN002069_13330): DNA-directed RNA polymerase subunit omega [K03060; EC 2.7.7.6]
